Genome-scale model of Yarrowia lipolytica W29 (yhong075-sketch/iyali26_gem): Reactions with no subsystem (part 2 of 11)
Organism: Yarrowia lipolytica
1245 reactions and 61 genes.

reaction | equation | compartment | EC | gene rule | PMID
biomass_C | 23.09 H2O [cytoplasm] + 0.055401 AMP [cytoplasm] + 0.01007 dAMP [cytoplasm] + 0.050871 GMP [cytoplasm] + 0.05721 CMP [cytoplasm] + 23.09 ATP [cytoplasm] + 0.059363 UMP [cytoplasm] + 0.00686 trehalose [cytoplasm] + 0.003029 zymosterol [cytoplasm] + 0.868358 chitin [cytoplasm] + 0.010436 dCMP [cytoplasm] + 0.009226 dGMP [cytoplasm] + 0.010353 dTMP [cytoplasm] + 0.02 sulphate [cytoplasm] + 0.035251 ergosterol [cytoplasm] + 0.943397 (1-3)-beta-D-glucan [cytoplasm] + 0.235849 mannan [cytoplasm] + 0.172773 Protein-incorporated L-valine_C5H11NO2 requirement (experimental B split) [cytoplasm] + 0.567939 Protein-incorporated L-alanine_C3H7NO2 requirement (experimental B split) [cytoplasm] + 0.125563 Protein-incorporated L-arginine_C6H14N4O2 requirement (experimental B split) [cytoplasm] + 0.186498 Protein-incorporated L-asparagine_C4H8N2O3 requirement (experimental B split) [cytoplasm] + 0.186531 Protein-incorporated L-aspartate_C4H7NO4 requirement (experimental B split) [cytoplasm] + 0.003632 Protein-incorporated L-cysteine_C3H7NO2S requirement (experimental B split) [cytoplasm] + 0.243866 Protein-incorporated L-glutamine_C5H10N2O3 requirement (experimental B split) [cytoplasm] + 0.243904 Protein-incorporated L-glutamate_C5H9NO4 requirement (experimental B split) [cytoplasm] + 0.509943 Protein-incorporated L-glycine_C2H5NO2 requirement (experimental B split) [cytoplasm] + 0.053881 Protein-incorporated L-histidine_C6H9N3O2 requirement (experimental B split) [cytoplasm] + 0.090566 Protein-incorporated L-isoleucine_C6H13NO2 requirement (experimental B split) [cytoplasm] + 0.19455 Protein-incorporated L-leucine_C6H13NO2 requirement (experimental B split) [cytoplasm] + 0.275005 Protein-incorporated L-lysine_C6H14N2O2 requirement (experimental B split) [cytoplasm] + 0.044232 Protein-incorporated L-methionine_C5H11NO2S requirement (experimental B split) [cytoplasm] + 0.082571 Protein-incorporated L-phenylalanine_C9H11NO2 requirement (experimental B split) [cytoplasm] + 0.206372 Protein-incorporated L-proline_C5H9NO2 requirement (experimental B split) [cytoplasm] + 0.284699 Protein-incorporated L-serine_C3H7NO3 requirement (experimental B split) [cytoplasm] + 0.210543 Protein-incorporated L-threonine_C4H9NO3 requirement (experimental B split) [cytoplasm] + 0.002154 Protein-incorporated L-tryptophan_C11H12N2O2 requirement (experimental B split) [cytoplasm] + 0.041282 Protein-incorporated L-tyrosine_C9H11NO3 requirement (experimental B split) [cytoplasm] + 4.85342e-10 phosphatidate (lauroyl, lauroyl) [lipid particle] + 3.23562e-10 phosphatidate (lauroyl, myristoyl) [lipid particle] + 3.07383e-08 phosphatidate (lauroyl, palmitoyl) [lipid particle] + 1.39257e-08 phosphatidate (lauroyl, palmitoleoyl) [lipid particle] + 6.79479e-09 phosphatidate (lauroyl, stearoyl) [lipid particle] + 8.33171e-08 phosphatidate (lauroyl, oleoyl) [lipid particle] + 3.21944e-08 phosphatidate (lauroyl, linoleoyl) [lipid particle] + 3.23562e-10 phosphatidate (myristoyl, lauroyl) [lipid particle] + 2.15708e-10 phosphatidate (myristoyl, myristoyl) [lipid particle] + 2.04922e-08 phosphatidate (myristoyl, palmitoyl) [lipid particle] + 9.28378e-09 phosphatidate (myristoyl, palmitoleoyl) [lipid particle] + 4.52986e-09 phosphatidate (myristoyl, stearoyl) [lipid particle] + 5.55447e-08 phosphatidate (myristoyl, oleoyl) [lipid particle] + 2.14629e-08 phosphatidate (myristoyl, linoleoyl) [lipid particle] + 3.07383e-08 phosphatidate (palmitoyl, lauroyl) [lipid particle] + 2.04922e-08 phosphatidate (palmitoyl, myristoyl) [lipid particle] + 1.94676e-06 phosphatidate (palmitoyl, palmitoyl) [lipid particle] + 8.81959e-07 phosphatidate (palmitoyl, palmitoleoyl) [lipid particle] + 4.30337e-07 phosphatidate (palmitoyl, stearoyl) [lipid particle] + 5.27675e-06 phosphatidate (palmitoyl, oleoyl) [lipid particle] + 2.03898e-06 phosphatidate (palmitoyl, linoleoyl) [lipid particle] + 1.39257e-08 phosphatidate (palmitoleoyl, lauroyl) [lipid particle] + 9.28378e-09 phosphatidate (palmitoleoyl, myristoyl) [lipid particle] + 8.81959e-07 phosphatidate (palmitoleoyl, palmitoyl) [lipid particle] + 3.99562e-07 phosphatidate (palmitoleoyl, palmitoleoyl) [lipid particle] + 1.94959e-07 phosphatidate (palmitoleoyl, stearoyl) [lipid particle] + 2.39057e-06 phosphatidate (palmitoleoyl, oleoyl) [lipid particle] + 9.23736e-07 phosphatidate (palmitoleoyl, linoleoyl) [lipid particle] + 6.79479e-09 phosphatidate (stearoyl, lauroyl) [lipid particle] + 4.52986e-09 phosphatidate (stearoyl, myristoyl) [lipid particle] + 4.30337e-07 phosphatidate (stearoyl, palmitoyl) [lipid particle] + 1.94959e-07 phosphatidate (stearoyl, palmitoleoyl) [lipid particle] + 9.51271e-08 phosphatidate (stearoyl, stearoyl) [lipid particle] + 1.16644e-06 phosphatidate (stearoyl, oleoyl) [lipid particle] + 4.50721e-07 phosphatidate (stearoyl, linoleoyl) [lipid particle] + 8.33171e-08 phosphatidate (oleoyl, lauroyl) [lipid particle] + 5.55447e-08 phosphatidate (oleoyl, myristoyl) [lipid particle] + 5.27675e-06 phosphatidate (oleoyl, palmitoyl) [lipid particle] + 2.39057e-06 phosphatidate (oleoyl, palmitoleoyl) [lipid particle] + 1.16644e-06 phosphatidate (oleoyl, stearoyl) [lipid particle] + 1.43028e-05 phosphatidate (oleoyl, oleoyl) [lipid particle] + 5.5267e-06 phosphatidate (oleoyl, linoleoyl) [lipid particle] + 3.21944e-08 phosphatidate (linoleoyl, lauroyl) [lipid particle] + 2.14629e-08 phosphatidate (linoleoyl, myristoyl) [lipid particle] + 2.03898e-06 phosphatidate (linoleoyl, palmitoyl) [lipid particle] + 9.23736e-07 phosphatidate (linoleoyl, palmitoleoyl) [lipid particle] + 4.50721e-07 phosphatidate (linoleoyl, stearoyl) [lipid particle] + 5.5267e-06 phosphatidate (linoleoyl, oleoyl) [lipid particle] + 2.13556e-06 phosphatidate (linoleoyl, linoleoyl) [lipid particle] + 2.92879e-10 phosphatidylserine (lauroyl, lauroyl) [ER membrane] + 1.95253e-10 phosphatidylserine (lauroyl, myristoyl) [ER membrane] + 1.8549e-08 phosphatidylserine (lauroyl, palmitoyl) [ER membrane] + 8.40342e-09 phosphatidylserine (lauroyl, palmitoleoyl) [ER membrane] + 4.10031e-09 phosphatidylserine (lauroyl, stearoyl) [ER membrane] + 5.02776e-08 phosphatidylserine (lauroyl, oleoyl) [ER membrane] + 1.94276e-08 phosphatidylserine (lauroyl, linoleoyl) [ER membrane] + 1.95253e-10 phosphatidylserine (myristoyl, lauroyl) [ER membrane] + 1.30168e-10 phosphatidylserine (myristoyl, myristoyl) [ER membrane] + 1.2366e-08 phosphatidylserine (myristoyl, palmitoyl) [ER membrane] + 5.60228e-09 phosphatidylserine (myristoyl, palmitoleoyl) [ER membrane] + 2.73354e-09 phosphatidylserine (myristoyl, stearoyl) [ER membrane] + 3.35184e-08 phosphatidylserine (myristoyl, oleoyl) [ER membrane] + 1.29518e-08 phosphatidylserine (myristoyl, linoleoyl) [ER membrane] + 1.8549e-08 phosphatidylserine (palmitoyl, lauroyl) [ER membrane] + 1.2366e-08 phosphatidylserine (palmitoyl, myristoyl) [ER membrane] + 1.17477e-06 phosphatidylserine (palmitoyl, palmitoyl) [ER membrane] + 5.32217e-07 phosphatidylserine (palmitoyl, palmitoleoyl) [ER membrane] + 2.59686e-07 phosphatidylserine (palmitoyl, stearoyl) [ER membrane] + 3.18425e-06 phosphatidylserine (palmitoyl, oleoyl) [ER membrane] + 1.23042e-06 phosphatidylserine (palmitoyl, linoleoyl) [ER membrane] + 8.40342e-09 phosphatidylserine (palmitoleoyl, lauroyl) [ER membrane] + 5.60228e-09 phosphatidylserine (palmitoleoyl, myristoyl) [ER membrane] + 5.32217e-07 phosphatidylserine (palmitoleoyl, palmitoyl) [ER membrane] + 2.41115e-07 phosphatidylserine (palmitoleoyl, palmitoleoyl) [ER membrane] + 1.17648e-07 phosphatidylserine (palmitoleoyl, stearoyl) [ER membrane] + 1.44259e-06 phosphatidylserine (palmitoleoyl, oleoyl) [ER membrane] + 5.57427e-07 phosphatidylserine (palmitoleoyl, linoleoyl) [ER membrane] + 4.10031e-09 phosphatidylserine (stearoyl, lauroyl) [ER membrane] + 2.73354e-09 phosphatidylserine (stearoyl, myristoyl) [ER membrane] + 2.59686e-07 phosphatidylserine (stearoyl, palmitoyl) [ER membrane] + 1.17648e-07 phosphatidylserine (stearoyl, palmitoleoyl) [ER membrane] + 5.74043e-08 phosphatidylserine (stearoyl, stearoyl) [ER membrane] + 7.03886e-07 phosphatidylserine (stearoyl, oleoyl) [ER membrane] + 2.71987e-07 phosphatidylserine (stearoyl, linoleoyl) [ER membrane] + 5.02776e-08 phosphatidylserine (oleoyl, lauroyl) [ER membrane] + 3.35184e-08 phosphatidylserine (oleoyl, myristoyl) [ER membrane] + 3.18425e-06 phosphatidylserine (oleoyl, palmitoyl) [ER membrane] + 1.44259e-06 phosphatidylserine (oleoyl, palmitoleoyl) [ER membrane] + 7.03886e-07 phosphatidylserine (oleoyl, stearoyl) [ER membrane] + 8.63098e-06 phosphatidylserine (oleoyl, oleoyl) [ER membrane] + 3.33508e-06 phosphatidylserine (oleoyl, linoleoyl) [ER membrane] + 1.94276e-08 phosphatidylserine (linoleoyl, lauroyl) [ER membrane] + 1.29518e-08 phosphatidylserine (linoleoyl, myristoyl) [ER membrane] + 1.23042e-06 phosphatidylserine (linoleoyl, palmitoyl) [ER membrane] + 5.57427e-07 phosphatidylserine (linoleoyl, palmitoleoyl) [ER membrane] + 2.71987e-07 phosphatidylserine (linoleoyl, stearoyl) [ER membrane] + 3.33508e-06 phosphatidylserine (linoleoyl, oleoyl) [ER membrane] + 1.2887e-06 phosphatidylserine (linoleoyl, linoleoyl) [ER membrane] + 6.27598e-10 phosphatidylinositol (lauroyl, lauroyl) [ER membrane] + 4.18399e-10 phosphatidylinositol (lauroyl, myristoyl) [ER membrane] + 3.97479e-08 phosphatidylinositol (lauroyl, palmitoyl) [ER membrane] + 1.80073e-08 phosphatidylinositol (lauroyl, palmitoleoyl) [ER membrane] + 8.78637e-09 phosphatidylinositol (lauroyl, stearoyl) [ER membrane] + 1.07738e-07 phosphatidylinositol (lauroyl, oleoyl) [ER membrane] + 4.16307e-08 phosphatidylinositol (lauroyl, linoleoyl) [ER membrane] + 4.18399e-10 phosphatidylinositol (myristoyl, lauroyl) [ER membrane] + 2.78932e-10 phosphatidylinositol (myristoyl, myristoyl) [ER membrane] + 2.64986e-08 phosphatidylinositol (myristoyl, palmitoyl) [ER membrane] + 1.20049e-08 phosphatidylinositol (myristoyl, palmitoleoyl) [ER membrane] + 5.85758e-09 phosphatidylinositol (myristoyl, stearoyl) [ER membrane] + 7.18251e-08 phosphatidylinositol (myristoyl, oleoyl) [ER membrane] + 2.77538e-08 phosphatidylinositol (myristoyl, linoleoyl) [ER membrane] + 3.97479e-08 phosphatidylinositol (palmitoyl, lauroyl) [ER membrane] + 2.64986e-08 phosphatidylinositol (palmitoyl, myristoyl) [ER membrane] + 2.51736e-06 phosphatidylinositol (palmitoyl, palmitoyl) [ER membrane] + 1.14046e-06 phosphatidylinositol (palmitoyl, palmitoleoyl) [ER membrane] + 5.5647e-07 phosphatidylinositol (palmitoyl, stearoyl) [ER membrane] + 6.82338e-06 phosphatidylinositol (palmitoyl, oleoyl) [ER membrane] + 2.63661e-06 phosphatidylinositol (palmitoyl, linoleoyl) [ER membrane] + 1.80073e-08 phosphatidylinositol (palmitoleoyl, lauroyl) [ER membrane] + 1.20049e-08 phosphatidylinositol (palmitoleoyl, myristoyl) [ER membrane] + 1.14046e-06 phosphatidylinositol (palmitoleoyl, palmitoyl) [ER membrane] + 5.16675e-07 phosphatidylinositol (palmitoleoyl, palmitoleoyl) [ER membrane] + 2.52103e-07 phosphatidylinositol (palmitoleoyl, stearoyl) [ER membrane] + 3.09126e-06 phosphatidylinositol (palmitoleoyl, oleoyl) [ER membrane] + 1.19449e-06 phosphatidylinositol (palmitoleoyl, linoleoyl) [ER membrane] + 8.78637e-09 phosphatidylinositol (stearoyl, lauroyl) [ER membrane] + 5.85758e-09 phosphatidylinositol (stearoyl, myristoyl) [ER membrane] + 5.5647e-07 phosphatidylinositol (stearoyl, palmitoyl) [ER membrane] + 2.52103e-07 phosphatidylinositol (stearoyl, palmitoleoyl) [ER membrane] + 1.23009e-07 phosphatidylinositol (stearoyl, stearoyl) [ER membrane] + 1.50833e-06 phosphatidylinositol (stearoyl, oleoyl) [ER membrane] + 5.82829e-07 phosphatidylinositol (stearoyl, linoleoyl) [ER membrane] + 1.07738e-07 phosphatidylinositol (oleoyl, lauroyl) [ER membrane] + 7.18251e-08 phosphatidylinositol (oleoyl, myristoyl) [ER membrane] + 6.82338e-06 phosphatidylinositol (oleoyl, palmitoyl) [ER membrane] + 3.09126e-06 phosphatidylinositol (oleoyl, palmitoleoyl) [ER membrane] + 1.50833e-06 phosphatidylinositol (oleoyl, stearoyl) [ER membrane] + 1.8495e-05 phosphatidylinositol (oleoyl, oleoyl) [ER membrane] + 7.1466e-06 phosphatidylinositol (oleoyl, linoleoyl) [ER membrane] + 4.16307e-08 phosphatidylinositol (linoleoyl, lauroyl) [ER membrane] + 2.77538e-08 phosphatidylinositol (linoleoyl, myristoyl) [ER membrane] + 2.63661e-06 phosphatidylinositol (linoleoyl, palmitoyl) [ER membrane] + 1.19449e-06 phosphatidylinositol (linoleoyl, palmitoleoyl) [ER membrane] + 5.82829e-07 phosphatidylinositol (linoleoyl, stearoyl) [ER membrane] + 7.1466e-06 phosphatidylinositol (linoleoyl, oleoyl) [ER membrane] + 2.7615e-06 phosphatidylinositol (linoleoyl, linoleoyl) [ER membrane] + 1.98321e-09 phosphatidylethanolamine (lauroyl, lauroyl) [lipid particle] + 1.32214e-09 phosphatidylethanolamine (lauroyl, myristoyl) [lipid particle] + 1.25603e-07 phosphatidylethanolamine (lauroyl, palmitoyl) [lipid particle] + 5.69032e-08 phosphatidylethanolamine (lauroyl, palmitoleoyl) [lipid particle] + 2.77649e-08 phosphatidylethanolamine (lauroyl, stearoyl) [lipid particle] + 3.40451e-07 phosphatidylethanolamine (lauroyl, oleoyl) [lipid particle] + 1.31553e-07 phosphatidylethanolamine (lauroyl, linoleoyl) [lipid particle] + 1.32214e-09 phosphatidylethanolamine (myristoyl, lauroyl) [lipid particle] + 8.81426e-10 phosphatidylethanolamine (myristoyl, myristoyl) [lipid particle] + 8.37355e-08 phosphatidylethanolamine (myristoyl, palmitoyl) [lipid particle] + 3.79355e-08 phosphatidylethanolamine (myristoyl, palmitoleoyl) [lipid particle] + 1.851e-08 phosphatidylethanolamine (myristoyl, stearoyl) [lipid particle] + 2.26967e-07 phosphatidylethanolamine (myristoyl, oleoyl) [lipid particle] + 8.77019e-08 phosphatidylethanolamine (myristoyl, linoleoyl) [lipid particle] + 1.25603e-07 phosphatidylethanolamine (palmitoyl, lauroyl) [lipid particle] + 8.37355e-08 phosphatidylethanolamine (palmitoyl, myristoyl) [lipid particle] + 7.95487e-06 phosphatidylethanolamine (palmitoyl, palmitoyl) [lipid particle] + 3.60387e-06 phosphatidylethanolamine (palmitoyl, palmitoleoyl) [lipid particle] + 1.75845e-06 phosphatidylethanolamine (palmitoyl, stearoyl) [lipid particle] + 2.15619e-05 phosphatidylethanolamine (palmitoyl, oleoyl) [lipid particle] + 8.33168e-06 phosphatidylethanolamine (palmitoyl, linoleoyl) [lipid particle] + 5.69032e-08 phosphatidylethanolamine (palmitoleoyl, lauroyl) [lipid particle] + 3.79355e-08 phosphatidylethanolamine (palmitoleoyl, myristoyl) [lipid particle] + 3.60387e-06 phosphatidylethanolamine (palmitoleoyl, palmitoyl) [lipid particle] + 1.63269e-06 phosphatidylethanolamine (palmitoleoyl, palmitoleoyl) [lipid particle] + 7.96644e-07 phosphatidylethanolamine (palmitoleoyl, stearoyl) [lipid particle] + 9.76838e-06 phosphatidylethanolamine (palmitoleoyl, oleoyl) [lipid particle] + 3.77458e-06 phosphatidylethanolamine (palmitoleoyl, linoleoyl) [lipid particle] + 2.77649e-08 phosphatidylethanolamine (stearoyl, lauroyl) [lipid particle] + 1.851e-08 phosphatidylethanolamine (stearoyl, myristoyl) [lipid particle] + 1.75845e-06 phosphatidylethanolamine (stearoyl, palmitoyl) [lipid particle] + 7.96644e-07 phosphatidylethanolamine (stearoyl, palmitoleoyl) [lipid particle] + 3.88709e-07 phosphatidylethanolamine (stearoyl, stearoyl) [lipid particle] + 4.76631e-06 phosphatidylethanolamine (stearoyl, oleoyl) [lipid particle] + 1.84174e-06 phosphatidylethanolamine (stearoyl, linoleoyl) [lipid particle] + 3.40451e-07 phosphatidylethanolamine (oleoyl, lauroyl) [lipid particle] + 2.26967e-07 phosphatidylethanolamine (oleoyl, myristoyl) [lipid particle] + 2.15619e-05 phosphatidylethanolamine (oleoyl, palmitoyl) [lipid particle] + 9.76838e-06 phosphatidylethanolamine (oleoyl, palmitoleoyl) [lipid particle] + 4.76631e-06 phosphatidylethanolamine (oleoyl, stearoyl) [lipid particle] + 5.84441e-05 phosphatidylethanolamine (oleoyl, oleoyl) [lipid particle] + 2.25832e-05 phosphatidylethanolamine (oleoyl, linoleoyl) [lipid particle] + 1.31553e-07 phosphatidylethanolamine (linoleoyl, lauroyl) [lipid particle] + 8.77019e-08 phosphatidylethanolamine (linoleoyl, myristoyl) [lipid particle] + 8.33168e-06 phosphatidylethanolamine (linoleoyl, palmitoyl) [lipid particle] + 3.77458e-06 phosphatidylethanolamine (linoleoyl, palmitoleoyl) [lipid particle] + 1.84174e-06 phosphatidylethanolamine (linoleoyl, stearoyl) [lipid particle] + 2.25832e-05 phosphatidylethanolamine (linoleoyl, oleoyl) [lipid particle] + 8.72634e-06 phosphatidylethanolamine (linoleoyl, linoleoyl) [lipid particle] + 2.89532e-09 phosphatidylcholine (lauroyl, lauroyl) [lipid particle] + 1.93021e-09 phosphatidylcholine (lauroyl, myristoyl) [lipid particle] + 1.8337e-07 phosphatidylcholine (lauroyl, palmitoyl) [lipid particle] + 8.30738e-08 phosphatidylcholine (lauroyl, palmitoleoyl) [lipid particle] + 4.05344e-08 phosphatidylcholine (lauroyl, stearoyl) [lipid particle] + 4.9703e-07 phosphatidylcholine (lauroyl, oleoyl) [lipid particle] + 1.92056e-07 phosphatidylcholine (lauroyl, linoleoyl) [lipid particle] + 1.93021e-09 phosphatidylcholine (myristoyl, lauroyl) [lipid particle] + 1.28681e-09 phosphatidylcholine (myristoyl, myristoyl) [lipid particle] + 1.22247e-07 phosphatidylcholine (myristoyl, palmitoyl) [lipid particle] + 5.53826e-08 phosphatidylcholine (myristoyl, palmitoleoyl) [lipid particle] + 2.7023e-08 phosphatidylcholine (myristoyl, stearoyl) [lipid particle] + 3.31353e-07 phosphatidylcholine (myristoyl, oleoyl) [lipid particle] + 1.28037e-07 phosphatidylcholine (myristoyl, linoleoyl) [lipid particle] + 1.8337e-07 phosphatidylcholine (palmitoyl, lauroyl) [lipid particle] + 1.22247e-07 phosphatidylcholine (palmitoyl, myristoyl) [lipid particle] + 1.16134e-05 phosphatidylcholine (palmitoyl, palmitoyl) [lipid particle] + 5.26134e-06 phosphatidylcholine (palmitoyl, palmitoleoyl) [lipid particle] + 2.56718e-06 phosphatidylcholine (palmitoyl, stearoyl) [lipid particle] + 3.14785e-05 phosphatidylcholine (palmitoyl, oleoyl) [lipid particle] + 1.21636e-05 phosphatidylcholine (palmitoyl, linoleoyl) [lipid particle] + 8.30738e-08 phosphatidylcholine (palmitoleoyl, lauroyl) [lipid particle] + 5.53826e-08 phosphatidylcholine (palmitoleoyl, myristoyl) [lipid particle] + 5.26134e-06 phosphatidylcholine (palmitoleoyl, palmitoyl) [lipid particle] + 2.38359e-06 phosphatidylcholine (palmitoleoyl, palmitoleoyl) [lipid particle] + 1.16303e-06 phosphatidylcholine (palmitoleoyl, stearoyl) [lipid particle] + 1.4261e-05 phosphatidylcholine (palmitoleoyl, oleoyl) [lipid particle] + 5.51056e-06 phosphatidylcholine (palmitoleoyl, linoleoyl) [lipid particle] + 4.05344e-08 phosphatidylcholine (stearoyl, lauroyl) [lipid particle] + 2.7023e-08 phosphatidylcholine (stearoyl, myristoyl) [lipid particle] + 2.56718e-06 phosphatidylcholine (stearoyl, palmitoyl) [lipid particle] + 1.16303e-06 phosphatidylcholine (stearoyl, palmitoleoyl) [lipid particle] + 5.67482e-07 phosphatidylcholine (stearoyl, stearoyl) [lipid particle] + 6.95841e-06 phosphatidylcholine (stearoyl, oleoyl) [lipid particle] + 2.68879e-06 phosphatidylcholine (stearoyl, linoleoyl) [lipid particle] + 4.9703e-07 phosphatidylcholine (oleoyl, lauroyl) [lipid particle] + 3.31353e-07 phosphatidylcholine (oleoyl, myristoyl) [lipid particle] + 3.14785e-05 phosphatidylcholine (oleoyl, palmitoyl) [lipid particle] + 1.4261e-05 phosphatidylcholine (oleoyl, palmitoleoyl) [lipid particle] + 6.95841e-06 phosphatidylcholine (oleoyl, stearoyl) [lipid particle] + 8.53234e-05 phosphatidylcholine (oleoyl, oleoyl) [lipid particle] + 3.29696e-05 phosphatidylcholine (oleoyl, linoleoyl) [lipid particle] + 1.92056e-07 phosphatidylcholine (linoleoyl, lauroyl) [lipid particle] + 1.28037e-07 phosphatidylcholine (linoleoyl, myristoyl) [lipid particle] + 1.21636e-05 phosphatidylcholine (linoleoyl, palmitoyl) [lipid particle] + 5.51056e-06 phosphatidylcholine (linoleoyl, palmitoleoyl) [lipid particle] + 2.68879e-06 phosphatidylcholine (linoleoyl, stearoyl) [lipid particle] + 3.29696e-05 phosphatidylcholine (linoleoyl, oleoyl) [lipid particle] + 1.27397e-05 phosphatidylcholine (linoleoyl, linoleoyl) [lipid particle] + 5.6643e-12 triacylglycerol (lauroyl, lauroyl, lauroyl) [lipid particle] + 3.7762e-12 triacylglycerol (lauroyl, lauroyl, myristoyl) [lipid particle] + 3.58739e-10 triacylglycerol (lauroyl, lauroyl, palmitoyl) [lipid particle] + 1.62523e-10 triacylglycerol (lauroyl, lauroyl, palmitoleoyl) [lipid particle] + 7.93002e-11 triacylglycerol (lauroyl, lauroyl, stearoyl) [lipid particle] + 9.72371e-10 triacylglycerol (lauroyl, lauroyl, oleoyl) [lipid particle] + 3.75732e-10 triacylglycerol (lauroyl, lauroyl, linoleoyl) [lipid particle] + 3.7762e-12 triacylglycerol (lauroyl, myristoyl, lauroyl) [lipid particle] + 2.51747e-12 triacylglycerol (lauroyl, myristoyl, myristoyl) [lipid particle] + 2.39159e-10 triacylglycerol (lauroyl, myristoyl, palmitoyl) [lipid particle] + 1.08348e-10 triacylglycerol (lauroyl, myristoyl, palmitoleoyl) [lipid particle] + 5.28668e-11 triacylglycerol (lauroyl, myristoyl, stearoyl) [lipid particle] + 6.48247e-10 triacylglycerol (lauroyl, myristoyl, oleoyl) [lipid particle] + 2.50488e-10 triacylglycerol (lauroyl, myristoyl, linoleoyl) [lipid particle] + 3.58739e-10 triacylglycerol (lauroyl, palmitoyl, lauroyl) [lipid particle] + 2.39159e-10 triacylglycerol (lauroyl, palmitoyl, myristoyl) [lipid particle] + 2.27201e-08 triacylglycerol (lauroyl, palmitoyl, palmitoyl) [lipid particle] + 1.02931e-08 triacylglycerol (lauroyl, palmitoyl, palmitoleoyl) [lipid particle] + 5.02234e-09 triacylglycerol (lauroyl, palmitoyl, stearoyl) [lipid particle] + 6.15835e-08 triacylglycerol (lauroyl, palmitoyl, oleoyl) [lipid particle] + 2.37963e-08 triacylglycerol (lauroyl, palmitoyl, linoleoyl) [lipid particle] + 1.62523e-10 triacylglycerol (lauroyl, palmitoleoyl, lauroyl) [lipid particle] + 1.08348e-10 triacylglycerol (lauroyl, palmitoleoyl, myristoyl) [lipid particle] + 1.02931e-08 triacylglycerol (lauroyl, palmitoleoyl, palmitoyl) [lipid particle] + 4.66318e-09 triacylglycerol (lauroyl, palmitoleoyl, palmitoleoyl) [lipid particle] + 2.27532e-09 triacylglycerol (lauroyl, palmitoleoyl, stearoyl) [lipid particle] + 2.78997e-08 triacylglycerol (lauroyl, palmitoleoyl, oleoyl) [lipid particle] + 1.07807e-08 triacylglycerol (lauroyl, palmitoleoyl, linoleoyl) [lipid particle] + 7.93002e-11 triacylglycerol (lauroyl, stearoyl, lauroyl) [lipid particle] + 5.28668e-11 triacylglycerol (lauroyl, stearoyl, myristoyl) [lipid particle] + 5.02234e-09 triacylglycerol (lauroyl, stearoyl, palmitoyl) [lipid particle] + 2.27532e-09 triacylglycerol (lauroyl, stearoyl, palmitoleoyl) [lipid particle] + 1.1102e-09 triacylglycerol (lauroyl, stearoyl, stearoyl) [lipid particle] + 1.36132e-08 triacylglycerol (lauroyl, stearoyl, oleoyl) [lipid particle] + 5.26024e-09 triacylglycerol (lauroyl, stearoyl, linoleoyl) [lipid particle] + 9.72371e-10 triacylglycerol (lauroyl, oleoyl, lauroyl) [lipid particle] + 6.48247e-10 triacylglycerol (lauroyl, oleoyl, myristoyl) [lipid particle] + 6.15835e-08 triacylglycerol (lauroyl, oleoyl, palmitoyl) [lipid particle] + 2.78997e-08 triacylglycerol (lauroyl, oleoyl, palmitoleoyl) [lipid particle] + 1.36132e-08 triacylglycerol (lauroyl, oleoyl, stearoyl) [lipid particle] + 1.66924e-07 triacylglycerol (lauroyl, oleoyl, oleoyl) [lipid particle] + 6.45006e-08 triacylglycerol (lauroyl, oleoyl, linoleoyl) [lipid particle] + 3.75732e-10 triacylglycerol (lauroyl, linoleoyl, lauroyl) [lipid particle] + 2.50488e-10 triacylglycerol (lauroyl, linoleoyl, myristoyl) [lipid particle] + 2.37963e-08 triacylglycerol (lauroyl, linoleoyl, palmitoyl) [lipid particle] + 1.07807e-08 triacylglycerol (lauroyl, linoleoyl, palmitoleoyl) [lipid particle] + 5.26024e-09 triacylglycerol (lauroyl, linoleoyl, stearoyl) [lipid particle] + 6.45006e-08 triacylglycerol (lauroyl, linoleoyl, oleoyl) [lipid particle] + 2.49235e-08 triacylglycerol (lauroyl, linoleoyl, linoleoyl) [lipid particle] + 3.7762e-12 triacylglycerol (myristoyl, lauroyl, lauroyl) [lipid particle] + 2.51747e-12 triacylglycerol (myristoyl, lauroyl, myristoyl) [lipid particle] + 2.39159e-10 triacylglycerol (myristoyl, lauroyl, palmitoyl) [lipid particle] + 1.08348e-10 triacylglycerol (myristoyl, lauroyl, palmitoleoyl) [lipid particle] + 5.28668e-11 triacylglycerol (myristoyl, lauroyl, stearoyl) [lipid particle] + 6.48247e-10 triacylglycerol (myristoyl, lauroyl, oleoyl) [lipid particle] + 2.50488e-10 triacylglycerol (myristoyl, lauroyl, linoleoyl) [lipid particle] + 2.51747e-12 triacylglycerol (myristoyl, myristoyl, lauroyl) [lipid particle] + 1.67831e-12 triacylglycerol (myristoyl, myristoyl, myristoyl) [lipid particle] + 1.59439e-10 triacylglycerol (myristoyl, myristoyl, palmitoyl) [lipid particle] + 7.22323e-11 triacylglycerol (myristoyl, myristoyl, palmitoleoyl) [lipid particle] + 3.52445e-11 triacylglycerol (myristoyl, myristoyl, stearoyl) [lipid particle] + 4.32165e-10 triacylglycerol (myristoyl, myristoyl, oleoyl) [lipid particle] + 1.66992e-10 triacylglycerol (myristoyl, myristoyl, linoleoyl) [lipid particle] + 2.39159e-10 triacylglycerol (myristoyl, palmitoyl, lauroyl) [lipid particle] + 1.59439e-10 triacylglycerol (myristoyl, palmitoyl, myristoyl) [lipid particle] + 1.51468e-08 triacylglycerol (myristoyl, palmitoyl, palmitoyl) [lipid particle] + 6.86207e-09 triacylglycerol (myristoyl, palmitoyl, palmitoleoyl) [lipid particle] + 3.34823e-09 triacylglycerol (myristoyl, palmitoyl, stearoyl) [lipid particle] + 4.10557e-08 triacylglycerol (myristoyl, palmitoyl, oleoyl) [lipid particle] + 1.58642e-08 triacylglycerol (myristoyl, palmitoyl, linoleoyl) [lipid particle] + 1.08348e-10 triacylglycerol (myristoyl, palmitoleoyl, lauroyl) [lipid particle] + 7.22323e-11 triacylglycerol (myristoyl, palmitoleoyl, myristoyl) [lipid particle] + 6.86207e-09 triacylglycerol (myristoyl, palmitoleoyl, palmitoyl) [lipid particle] + 3.10879e-09 triacylglycerol (myristoyl, palmitoleoyl, palmitoleoyl) [lipid particle] + 1.51688e-09 triacylglycerol (myristoyl, palmitoleoyl, stearoyl) [lipid particle] + 1.85998e-08 triacylglycerol (myristoyl, palmitoleoyl, oleoyl) [lipid particle] + 7.18712e-09 triacylglycerol (myristoyl, palmitoleoyl, linoleoyl) [lipid particle] + 5.28668e-11 triacylglycerol (myristoyl, stearoyl, lauroyl) [lipid particle] + 3.52445e-11 triacylglycerol (myristoyl, stearoyl, myristoyl) [lipid particle] + 3.34823e-09 triacylglycerol (myristoyl, stearoyl, palmitoyl) [lipid particle] + 1.51688e-09 triacylglycerol (myristoyl, stearoyl, palmitoleoyl) [lipid particle] + 7.40135e-10 triacylglycerol (myristoyl, stearoyl, stearoyl) [lipid particle] + 9.07546e-09 triacylglycerol (myristoyl, stearoyl, oleoyl) [lipid particle] + 3.50683e-09 triacylglycerol (myristoyl, stearoyl, linoleoyl) [lipid particle] + 6.48247e-10 triacylglycerol (myristoyl, oleoyl, lauroyl) [lipid particle] + 4.32165e-10 triacylglycerol (myristoyl, oleoyl, myristoyl) [lipid particle] + 4.10557e-08 triacylglycerol (myristoyl, oleoyl, palmitoyl) [lipid particle] + 1.85998e-08 triacylglycerol (myristoyl, oleoyl, palmitoleoyl) [lipid particle] + 9.07546e-09 triacylglycerol (myristoyl, oleoyl, stearoyl) [lipid particle] + 1.11282e-07 triacylglycerol (myristoyl, oleoyl, oleoyl) [lipid particle] + 4.30004e-08 triacylglycerol (myristoyl, oleoyl, linoleoyl) [lipid particle] + 2.50488e-10 triacylglycerol (myristoyl, linoleoyl, lauroyl) [lipid particle] + 1.66992e-10 triacylglycerol (myristoyl, linoleoyl, myristoyl) [lipid particle] + 1.58642e-08 triacylglycerol (myristoyl, linoleoyl, palmitoyl) [lipid particle] + 7.18712e-09 triacylglycerol (myristoyl, linoleoyl, palmitoleoyl) [lipid particle] + 3.50683e-09 triacylglycerol (myristoyl, linoleoyl, stearoyl) [lipid particle] + 4.30004e-08 triacylglycerol (myristoyl, linoleoyl, oleoyl) [lipid particle] + 1.66157e-08 triacylglycerol (myristoyl, linoleoyl, linoleoyl) [lipid particle] + 3.58739e-10 triacylglycerol (palmitoyl, lauroyl, lauroyl) [lipid particle] + 2.39159e-10 triacylglycerol (palmitoyl, lauroyl, myristoyl) [lipid particle] + 2.27201e-08 triacylglycerol (palmitoyl, lauroyl, palmitoyl) [lipid particle] + 1.02931e-08 triacylglycerol (palmitoyl, lauroyl, palmitoleoyl) [lipid particle] + 5.02234e-09 triacylglycerol (palmitoyl, lauroyl, stearoyl) [lipid particle] + 6.15835e-08 triacylglycerol (palmitoyl, lauroyl, oleoyl) [lipid particle] + 2.37963e-08 triacylglycerol (palmitoyl, lauroyl, linoleoyl) [lipid particle] + 2.39159e-10 triacylglycerol (palmitoyl, myristoyl, lauroyl) [lipid particle] + 1.59439e-10 triacylglycerol (palmitoyl, myristoyl, myristoyl) [lipid particle] + 1.51468e-08 triacylglycerol (palmitoyl, myristoyl, palmitoyl) [lipid particle] + 6.86207e-09 triacylglycerol (palmitoyl, myristoyl, palmitoleoyl) [lipid particle] + 3.34823e-09 triacylglycerol (palmitoyl, myristoyl, stearoyl) [lipid particle] + 4.10557e-08 triacylglycerol (palmitoyl, myristoyl, oleoyl) [lipid particle] + 1.58642e-08 triacylglycerol (palmitoyl, myristoyl, linoleoyl) [lipid particle] + 2.27201e-08 triacylglycerol (palmitoyl, palmitoyl, lauroyl) [lipid particle] + 1.51468e-08 triacylglycerol (palmitoyl, palmitoyl, myristoyl) [lipid particle] + 1.43894e-06 triacylglycerol (palmitoyl, palmitoyl, palmitoyl) [lipid particle] + 6.51897e-07 triacylglycerol (palmitoyl, palmitoyl, palmitoleoyl) [lipid particle] + 3.18082e-07 triacylglycerol (palmitoyl, palmitoyl, stearoyl) [lipid particle] + 3.90029e-06 triacylglycerol (palmitoyl, palmitoyl, oleoyl) [lipid particle] + 1.5071e-06 triacylglycerol (palmitoyl, palmitoyl, linoleoyl) [lipid particle] + 1.02931e-08 triacylglycerol (palmitoyl, palmitoleoyl, lauroyl) [lipid particle] + 6.86207e-09 triacylglycerol (palmitoyl, palmitoleoyl, myristoyl) [lipid particle] + 6.51897e-07 triacylglycerol (palmitoyl, palmitoleoyl, palmitoyl) [lipid particle] + 2.95335e-07 triacylglycerol (palmitoyl, palmitoleoyl, palmitoleoyl) [lipid particle] + 1.44103e-07 triacylglycerol (palmitoyl, palmitoleoyl, stearoyl) [lipid particle] + 1.76698e-06 triacylglycerol (palmitoyl, palmitoleoyl, oleoyl) [lipid particle] + 6.82776e-07